ADP-L-glycero-beta-D-manno-heptose Biosynthesis (SMP0487479)

Organism: Prevotella nanceiensis DSM 19126 = JCM 15639
Category: Metabolite Pathway / Metabolic
Propagated by homology from SMP0002107

Summary
ADP-L-glycero-β-D-manno-heptose is a precursor for the inner core lipopolysaccharide (LPS), which is the outer membrane of Gram-negative bacteria. LPS is consisted of lipid A, a core oligosaccharide, and an O-specific polysaccharide (O antigen). This biosynthesis pathway starts with catalyzation of D-sedoheptulose 7-phosphate that produced from pentose phosphate pathway to form D-glycero-D-manno-heptose 7-phosphate by lysophospholipid acyltransferase. D-glycero-D-manno-heptose 7-phosphate later undergoes catalyze to form D-glycero-β-D-manno-heptose 1,7-bisphosphate by fused heptose 7-phosphate kinase (also known as heptose 1-phosphate adenyltransferase) that powered by ATP. D-glycero-β-D-manno-heptose 1,7-bisphosphate will go through hydrolysis by D,D-heptose 1,7-bisphosphate phosphatase to form D-glycero-β-D-manno-heptose 1-phosphate and a phosphate. D-glycero-β-D-manno-heptose 1-phosphate will form ADP-D-Glycero-D-manno-heptose and diphosphate, and eventually ADP-D-Glycero-D-manno-heptose will be biotransformed to ADP-L-glycero-β-D-manno-heptose as the end product of this pathway by ADP-L-glycero-D-mannoheptose-6-epimerase.